Lactobacillus sp. HMSC066G01 (Tjmoutinho/Lactobacillus): Starch and sucrose metabolism
Organism: Lactobacillus sp. HMSC066G01
12 reactions and 13 genes.
The model file names no subsystems; reactions are grouped by the subsystem or pathway that their identifiers have in BiGG, VMH, KEGG or MetaCyc, so a group may be only a fragment of its pathway.

- ATP + Glucose-1-phosphate <-> PPi + ADPglucose in the cytosol. ATP:alpha-D-glucose-1-phosphate adenylyltransferase (EC 2.7.7.27), encoded by 1739342_._3_._peg_._18 and 1739342_._3_._peg_._19.
- Phosphate + TRHL <-> D-Glucose + beta-D-Glucose 1-phosphate in the cytosol. alpha,alpha-Trehalose:orthophosphate beta-D-glucosyltransferase (EC 2.4.1.64), encoded by 1739342_._3_._peg_._2738.
- Phosphate + Maltose <-> D-Glucose + beta-D-Glucose 1-phosphate in the cytosol. Maltose:phosphate 1-beta-D-glucosyltransferase (EC 2.4.1.8), encoded by 1739342_._3_._peg_._2738.
- H2O + Trehalose 6-phosphate <-> D-Glucose + D-glucose-6-phosphate in the cytosol. alpha,alpha-Trehalose-6-phosphate phosphoglucohydrolase (EC 3.2.1.122, 3.2.1.93), encoded by 1739342_._3_._peg_._1765.
- H2O + Amylotriose <-> D-Glucose + Maltose in the cytosol. Maltodextrin glucosidase (maltotriose) (EC 2.4.1.8, 3.2.1.20), encoded by 1739342_._3_._peg_._1058 or 1739342_._3_._peg_._1107.
- H2O + TRHL <-> 2 D-Glucose in the cytosol. alpha,alpha-Trehalose glucohydrolase (EC 3.2.1.28), encoded by 1739342_._3_._peg_._348.
- H2O + Maltose -> 2 D-Glucose in the cytosol. maltose glucohydrolase (EC 3.2.1.20), encoded by (1739342_._3_._peg_._1058 or 1739342_._3_._peg_._1107) or 1739342_._3_._peg_._305.
- beta-D-Glucose 1-phosphate <-> beta-D-Glucose 6-phosphate in the cytosol. beta-D-Glucose 1-phosphate 1,6-phosphomutase (EC 5.4.2.6), encoded by 1739342_._3_._peg_._2739 or 1739342_._3_._peg_._2739.
- H2O + CELB -> 2 beta-D-Glucose in the cytosol. cellobiose glucohydrolase (EC 3.2.1.21), encoded by 1739342_._3_._peg_._2875.
- H+ + Glucose-1-phosphate + 1,3-Bisphospho-D-glycerate <-> 3-Phosphoglycerate + alpha-D-glucose-1,6-biphosphate in the cytosol. 3-phospho-D-glyceroyl-phosphate:alpha-D-glucose-1-phosphate 6-phosphotransferase (EC 2.7.1.106), encoded by 1739342_._3_._peg_._2023.
- H2O + maltose-6-phosphate -> D-Glucose + D-glucose-6-phosphate in the cytosol. Maltose-6'-phosphate 6-phosphoglucohydrolase (EC 3.2.1.122), encoded by 1739342_._3_._peg_._1233 or 1739342_._3_._peg_._226.
- H2O + CELB -> 2 D-Glucose in the cytosol. cellobiose glucohydrolase (EC 3.2.1.21, 3.2.1.74), encoded by 1739342_._3_._peg_._2875.